Glycerophospholipid Metabolism in Escherichia coli str. K-12 substr. MG1655 (part 2 of 2)
Subsystem of mannoseanaerobicNO3 (SBRG/MetPath), a genome-scale metabolic model of Escherichia coli str. K-12 substr. MG1655. It holds 246 reactions and 24 genes.

125. 2-acyl-glycerophospho-glycerol acyltransferase (n-C18:1) (2AGPGAT181)
   2-Acyl-sn-glycero-3-phosphoglycerol (n-C18:1) + ATP + Octadecenoate (n-C18:1) -> AMP + Phosphatidylglycerol (dioctadec-11-enoyl, n-C18:1) + Diphosphate  (cytosol)
   Genes: aas [b2836]

126. Aldose reductase (acetol) (ALR4x)
   Acetol + H+ + NADH -> (R)-Propane-1,2-diol + NAD+  (cytosol)
   Genes: gldA [b3945]

127. Glycerophosphodiester phosphodiesterase (Glycerophosphocholine) (GPDDA1), EC 3.1.4.2, 3.1.4.46
   Sn-Glycero-3-phosphocholine + H2O -> Choline + Glycerol 3-phosphate + H+  (cytosol)
   Genes: ugpQ [b3449]

128. Glycerophosphodiester phosphodiesterase (Glycerophosphocholine) (GPDDA1pp), EC 3.1.4.2, 3.1.4.46
   Sn-Glycero-3-phosphocholine + H2O -> Choline + Glycerol 3-phosphate + H+  (periplasm)
   Genes: glpQ [b2239]

129. Glycerophosphodiester phosphodiesterase (Glycerophosphoserine) (GPDDA3), EC 3.1.4.46
   Glycerophosphoserine + H2O -> Glycerol 3-phosphate + H+ + L-Serine  (cytosol)
   Genes: ugpQ [b3449]

130. Glycerophosphodiester phosphodiesterase (Glycerophosphoserine) (GPDDA3pp), EC 3.1.4.46
   Glycerophosphoserine + H2O -> Glycerol 3-phosphate + H+ + L-Serine  (periplasm)
   Genes: glpQ [b2239]

131. Glycerophosphodiester phosphodiesterase (Glycerophosphoinositol) (GPDDA5), EC 3.1.4.44
   Sn-Glycero-3-phospho-1-inositol + H2O -> Glycerol 3-phosphate + H+ + Myo-Inositol  (cytosol)
   Genes: ugpQ [b3449]

132. Glycerophosphodiester phosphodiesterase (Glycerophosphoinositol) (GPDDA5pp), EC 3.1.4.44
   Sn-Glycero-3-phospho-1-inositol + H2O -> Glycerol 3-phosphate + H+ + Myo-Inositol  (periplasm)
   Genes: glpQ [b2239]

133. Lysophospholipase L2 (2-acylglycerophosphotidate, n-C12:0) (LPLIPAL2A120), EC 3.1.1.5
   2-dodecanoyl-sn-glycerol 3-phosphate + H2O -> Dodecanoate (n-C12:0) + Glycerol 3-phosphate + 2 H+  (cytosol)
   Genes: pldB [b3825]

134. Lysophospholipase L2 (2-acylglycerophosphotidate, n-C14:0) (LPLIPAL2A140), EC 3.1.1.5
   2-tetradecanoyl-sn-glycerol 3-phosphate + H2O -> Glycerol 3-phosphate + 2 H+ + Tetradecanoate (n-C14:0)  (cytosol)
   Genes: pldB [b3825]

135. Lysophospholipase L2 (2-acylglycerophosphotidate, n-C14:1) (LPLIPAL2A141), EC 3.1.1.5
   2-tetradec-7-enoyl-sn-glycerol 3-phosphate + H2O -> Glycerol 3-phosphate + 2 H+ + Tetradecenoate (n-C14:1)  (cytosol)
   Genes: pldB [b3825]

136. Lysophospholipase L2 (2-acylglycerophosphotidate, n-C16:0) (LPLIPAL2A160), EC 3.1.1.5
   2-hexadecanoyl-sn-glycerol 3-phosphate + H2O -> Glycerol 3-phosphate + 2 H+ + Hexadecanoate (n-C16:0)  (cytosol)
   Genes: pldB [b3825]

137. Lysophospholipase L2 (2-acylglycerophosphotidate, n-C16:1) (LPLIPAL2A161)
   2-hexadec-9-enoyl-sn-glycerol 3-phosphate + H2O -> Glycerol 3-phosphate + 2 H+ + Hexadecenoate (n-C16:1)  (cytosol)
   Genes: pldB [b3825]

138. Lysophospholipase L2 (2-acylglycerophosphotidate, n-C18:0) (LPLIPAL2A180), EC 3.1.1.5
   2-octadecanoyl-sn-glycerol 3-phosphate + H2O -> Glycerol 3-phosphate + 2 H+ + Octadecanoate (n-C18:0)  (cytosol)
   Genes: pldB [b3825]

139. Lysophospholipase L2 (2-acylglycerophosphotidate, n-C18:1) (LPLIPAL2A181)
   2-octadec-11-enoyl-sn-glycerol 3-phosphate + H2O -> Glycerol 3-phosphate + 2 H+ + Octadecenoate (n-C18:1)  (cytosol)
   Genes: pldB [b3825]

140. Lysophospholipase L2 (2-acylglycerophosphoethanolamine, n-C12:0) (LPLIPAL2E120)
   2-Acyl-sn-glycero-3-phosphoethanolamine (n-C12:0) + H2O -> Dodecanoate (n-C12:0) + Sn-Glycero-3-phosphoethanolamine + H+  (cytosol)
   Genes: pldB [b3825]

141. Lysophospholipase L2 (2-acylglycerophosphoethanolamine, n-C14:0) (LPLIPAL2E140)
   2-Acyl-sn-glycero-3-phosphoethanolamine (n-C14:0) + H2O -> Sn-Glycero-3-phosphoethanolamine + H+ + Tetradecanoate (n-C14:0)  (cytosol)
   Genes: pldB [b3825]

142. Lysophospholipase L2 (2-acylglycerophosphoethanolamine, n-C14:1) (LPLIPAL2E141)
   2-Acyl-sn-glycero-3-phosphoethanolamine (n-C14:1) + H2O -> Sn-Glycero-3-phosphoethanolamine + H+ + Tetradecenoate (n-C14:1)  (cytosol)
   Genes: pldB [b3825]

143. Lysophospholipase L2 (2-acylglycerophosphoethanolamine, n-C16:0) (LPLIPAL2E160), EC 3.1.1.5
   2-Acyl-sn-glycero-3-phosphoethanolamine (n-C16:0) + H2O -> Sn-Glycero-3-phosphoethanolamine + H+ + Hexadecanoate (n-C16:0)  (cytosol)
   Genes: pldB [b3825]

144. Lysophospholipase L2 (2-acylglycerophosphoethanolamine, n-C16:1) (LPLIPAL2E161)
   2-Acyl-sn-glycero-3-phosphoethanolamine (n-C16:1) + H2O -> Sn-Glycero-3-phosphoethanolamine + H+ + Hexadecenoate (n-C16:1)  (cytosol)
   Genes: pldB [b3825]

145. Lysophospholipase L2 (2-acylglycerophosphoethanolamine, n-C18:0) (LPLIPAL2E180), EC 3.1.1.5
   2-Acyl-sn-glycero-3-phosphoethanolamine (n-C18:0) + H2O -> Sn-Glycero-3-phosphoethanolamine + H+ + Octadecanoate (n-C18:0)  (cytosol)
   Genes: pldB [b3825]

146. Lysophospholipase L2 (2-acylglycerophosphoethanolamine, n-C18:1) (LPLIPAL2E181)
   2-Acyl-sn-glycero-3-phosphoethanolamine (n-C18:1) + H2O -> Sn-Glycero-3-phosphoethanolamine + H+ + Octadecenoate (n-C18:1)  (cytosol)
   Genes: pldB [b3825]

147. Lysophospholipase L2 (2-acylglycerophosphoglycerol, n-C12:0) (LPLIPAL2G120)
   2-Acyl-sn-glycero-3-phosphoglycerol (n-C12:0) + H2O -> Dodecanoate (n-C12:0) + Glycerophosphoglycerol + H+  (cytosol)
   Genes: pldB [b3825]

148. Lysophospholipase L2 (2-acylglycerophosphoglycerol, n-C14:0) (LPLIPAL2G140)
   2-Acyl-sn-glycero-3-phosphoglycerol (n-C14:0) + H2O -> Glycerophosphoglycerol + H+ + Tetradecanoate (n-C14:0)  (cytosol)
   Genes: pldB [b3825]

149. Lysophospholipase L2 (2-acylglycerophosphoglycerol, n-C14:1) (LPLIPAL2G141)
   2-Acyl-sn-glycero-3-phosphoglycerol (n-C14:1) + H2O -> Glycerophosphoglycerol + H+ + Tetradecenoate (n-C14:1)  (cytosol)
   Genes: pldB [b3825]

150. Lysophospholipase L2 (2-acylglycerophosphoglycerol, n-C16:0) (LPLIPAL2G160)
   2-Acyl-sn-glycero-3-phosphoglycerol (n-C16:0) + H2O -> Glycerophosphoglycerol + H+ + Hexadecanoate (n-C16:0)  (cytosol)
   Genes: pldB [b3825]

151. Lysophospholipase L2 (2-acylglycerophosphoglycerol, n-C16:1) (LPLIPAL2G161)
   2-Acyl-sn-glycero-3-phosphoglycerol (n-C16:1) + H2O -> Glycerophosphoglycerol + H+ + Hexadecenoate (n-C16:1)  (cytosol)
   Genes: pldB [b3825]

152. Lysophospholipase L2 (2-acylglycerophosphoglycerol, n-C18:0) (LPLIPAL2G180)
   2-Acyl-sn-glycero-3-phosphoglycerol (n-C18:0) + H2O -> Glycerophosphoglycerol + H+ + Octadecanoate (n-C18:0)  (cytosol)
   Genes: pldB [b3825]

153. Lysophospholipase L2 (2-acylglycerophosphoglycerol, n-C18:1) (LPLIPAL2G181)
   2-Acyl-sn-glycero-3-phosphoglycerol (n-C18:1) + H2O -> Glycerophosphoglycerol + H+ + Octadecenoate (n-C18:1)  (cytosol)
   Genes: pldB [b3825]

154. Phosphatidylglycerol phosphate phosphatase (periplasm, n-C14:0) (PGPP120pp), EC 3.1.3.27
   H2O + Phosphatidylglycerophosphate (didodecanoyl, n-C12:0) -> Phosphatidylglycerol (didodecanoyl, n-C12:0) + Phosphate  (periplasm)
   Genes: pgpA [b0418] or pgpB [b1278]

155. Cardiolipin synthase (periplasmic, n-C12:0) (CLPNS120pp)
   2 Phosphatidylglycerol (didodecanoyl, n-C12:0) <-> Cardiolipin (tetradodecanoyl, n-C12:0) + Glycerol  (periplasm)
   Genes: clsB [b0789] or clsA [b1249]

156. Cardiolipin hydrolase (periplasm, n-C12:0) (CLPNH120pp)
   Cardiolipin (tetradodecanoyl, n-C12:0) + H2O -> H+ + 1,2-didodecanoyl-sn-glycerol 3-phosphate + Phosphatidylglycerol (didodecanoyl, n-C12:0)  (periplasm)

157. Phosphatidate phosphatase (periplasmic, n-C12:0) (PAPA120pp)
   H2O + 1,2-didodecanoyl-sn-glycerol 3-phosphate -> 1,2-Diacyl-sn-glycerol (didodecanoyl, n-C12:0) + Phosphate  (periplasm)
   Genes: pgpB [b1278]

158. Phospholipase A1 (phosphatidate, n-C12:0) (periplasm) (PLIPA1A120pp), EC 3.1.1.32
   H2O + 1,2-didodecanoyl-sn-glycerol 3-phosphate -> 2-dodecanoyl-sn-glycerol 3-phosphate + Dodecanoate (n-C12:0)  (periplasm)
   Genes: pldA [b3821]

159. Phospholipase A2 (phosphatidate, n-C12:0) (periplasm) (PLIPA2A120pp), EC 3.1.1.4
   H2O + 1,2-didodecanoyl-sn-glycerol 3-phosphate -> 1-dodecanoyl-sn-glycerol 3-phosphate + Dodecanoate (n-C12:0) + H+  (periplasm)
   Genes: pldA [b3821]

160. Lysophospholipase L1 (2-acylglycerophosphotidate, n-C12:0) (periplasm) (LPLIPAL1A120pp), EC 3.1.1.5
   1-dodecanoyl-sn-glycerol 3-phosphate + H2O -> Dodecanoate (n-C12:0) + Glycerol 3-phosphate + H+  (periplasm)
   Genes: tesA [b0494]

161. Phospholipase A1 (phosphatidylglycerol, n-C12:0) (periplasm) (PLIPA1G120pp)
   H2O + Phosphatidylglycerol (didodecanoyl, n-C12:0) -> 2-Acyl-sn-glycero-3-phosphoglycerol (n-C12:0) + Dodecanoate (n-C12:0) + H+  (periplasm)
   Genes: pldA [b3821]

162. Phospholipase A2 (phosphatidylglycerol, n-C12:0) (periplasm) (PLIPA2G120pp)
   H2O + Phosphatidylglycerol (didodecanoyl, n-C12:0) -> 1-Acyl-sn-glycero-3-phosphoglycerol (n-C12:0) + Dodecanoate (n-C12:0) + H+  (periplasm)
   Genes: pldA [b3821]

163. Lysophospholipase L1 (2-acylglycerophosphoglycerol, n-C12:0) (periplasm) (LPLIPAL1G120pp)
   1-Acyl-sn-glycero-3-phosphoglycerol (n-C12:0) + H2O -> Dodecanoate (n-C12:0) + Glycerophosphoglycerol + H+  (periplasm)
   Genes: tesA [b0494]

164. Glycerophosphodiester phosphodiesterase (Glycerophosphoglycerol) (GPDDA4pp), EC 3.1.4.46
   Glycerophosphoglycerol + H2O -> Glycerol + Glycerol 3-phosphate + H+  (periplasm)
   Genes: glpQ [b2239]

165. Cardiolipin synthase (periplasmic, n-C14:0) (CLPNS140pp)
   2 Phosphatidylglycerol (ditetradecanoyl, n-C14:0) <-> Cardiolipin (tetratetradecanoyl, n-C14:0) + Glycerol  (periplasm)
   Genes: clsA [b1249] or clsB [b0789]

166. Cardiolipin hydrolase (periplasm, n-C14:0) (CLPNH140pp)
   Cardiolipin (tetratetradecanoyl, n-C14:0) + H2O -> H+ + 1,2-ditetradecanoyl-sn-glycerol 3-phosphate + Phosphatidylglycerol (ditetradecanoyl, n-C14:0)  (periplasm)

167. Phosphatidate phosphatase (periplasmic, n-C14:0) (PAPA140pp)
   H2O + 1,2-ditetradecanoyl-sn-glycerol 3-phosphate -> 1,2-Diacyl-sn-glycerol (ditetradecanoyl, n-C14:0) + Phosphate  (periplasm)
   Genes: pgpB [b1278]

168. Phospholipase A1 (phosphatidate, n-C14:0) (periplasm) (PLIPA1A140pp), EC 3.1.1.32
   H2O + 1,2-ditetradecanoyl-sn-glycerol 3-phosphate -> 2-tetradecanoyl-sn-glycerol 3-phosphate + Tetradecanoate (n-C14:0)  (periplasm)
   Genes: pldA [b3821]

169. Phospholipase A2 (phosphatidate, n-C14:0) (periplasm) (PLIPA2A140pp), EC 3.1.1.4
   H2O + 1,2-ditetradecanoyl-sn-glycerol 3-phosphate -> 1-tetradecanoyl-sn-glycerol 3-phosphate + H+ + Tetradecanoate (n-C14:0)  (periplasm)
   Genes: pldA [b3821]

170. Lysophospholipase L1 (2-acylglycerophosphotidate, n-C14:0) (periplasm) (LPLIPAL1A140pp), EC 3.1.1.5
   1-tetradecanoyl-sn-glycerol 3-phosphate + H2O -> Glycerol 3-phosphate + H+ + Tetradecanoate (n-C14:0)  (periplasm)
   Genes: tesA [b0494]

171. Phospholipase A1 (phosphatidylglycerol, n-C14:0) (periplasm) (PLIPA1G140pp)
   H2O + Phosphatidylglycerol (ditetradecanoyl, n-C14:0) -> 2-Acyl-sn-glycero-3-phosphoglycerol (n-C14:0) + H+ + Tetradecanoate (n-C14:0)  (periplasm)
   Genes: pldA [b3821]

172. Phospholipase A2 (phosphatidylglycerol, n-C14:0) (periplasm) (PLIPA2G140pp)
   H2O + Phosphatidylglycerol (ditetradecanoyl, n-C14:0) -> 1-Acyl-sn-glycero-3-phosphoglycerol (n-C14:0) + H+ + Tetradecanoate (n-C14:0)  (periplasm)
   Genes: pldA [b3821]

173. Lysophospholipase L1 (2-acylglycerophosphoglycerol, n-C14:0) (periplasm) (LPLIPAL1G140pp)
   1-Acyl-sn-glycero-3-phosphoglycerol (n-C14:0) + H2O -> Glycerophosphoglycerol + H+ + Tetradecanoate (n-C14:0)  (periplasm)
   Genes: tesA [b0494]

174. Cardiolipin synthase (periplasmic, n-C14:1) (CLPNS141pp)
   2 Phosphatidylglycerol (ditetradec-7-enoyl, n-C14:1) <-> Cardiolipin (tetratetradec-7-enoyl, n-C14:1) + Glycerol  (periplasm)
   Genes: clsB [b0789] or clsA [b1249]

175. Cardiolipin hydrolase (periplasm, n-C14:1) (CLPNH141pp)
   Cardiolipin (tetratetradec-7-enoyl, n-C14:1) + H2O -> H+ + 1,2-ditetradec-7-enoyl-sn-glycerol 3-phosphate + Phosphatidylglycerol (ditetradec-7-enoyl, n-C14:1)  (periplasm)

176. Phosphatidate phosphatase (periplasmic, n-C14:1) (PAPA141pp)
   H2O + 1,2-ditetradec-7-enoyl-sn-glycerol 3-phosphate -> 1,2-Diacyl-sn-glycerol (ditetradec-7-enoyl, n-C14:1) + Phosphate  (periplasm)
   Genes: pgpB [b1278]

177. Phospholipase A1 (phosphatidate, n-C14:1) (periplasm) (PLIPA1A141pp), EC 3.1.1.32
   H2O + 1,2-ditetradec-7-enoyl-sn-glycerol 3-phosphate -> 2-tetradec-7-enoyl-sn-glycerol 3-phosphate + Tetradecenoate (n-C14:1)  (periplasm)
   Genes: pldA [b3821]

178. Phospholipase A2 (phosphatidate, n-C14:1) (periplasm) (PLIPA2A141pp), EC 3.1.1.4
   H2O + 1,2-ditetradec-7-enoyl-sn-glycerol 3-phosphate -> 1-tetradec-7-enoyl-sn-glycerol 3-phosphate + H+ + Tetradecenoate (n-C14:1)  (periplasm)
   Genes: pldA [b3821]

179. Lysophospholipase L1 (2-acylglycerophosphotidate, n-C14:1) (periplasm) (LPLIPAL1A141pp), EC 3.1.1.5
   1-tetradec-7-enoyl-sn-glycerol 3-phosphate + H2O -> Glycerol 3-phosphate + H+ + Tetradecenoate (n-C14:1)  (periplasm)
   Genes: tesA [b0494]

180. Phospholipase A1 (phosphatidylglycerol, n-C14:1) (periplasm) (PLIPA1G141pp)
   H2O + Phosphatidylglycerol (ditetradec-7-enoyl, n-C14:1) -> 2-Acyl-sn-glycero-3-phosphoglycerol (n-C14:1) + H+ + Tetradecenoate (n-C14:1)  (periplasm)
   Genes: pldA [b3821]

181. Phospholipase A2 (phosphatidylglycerol, n-C14:1) (periplasm) (PLIPA2G141pp)
   H2O + Phosphatidylglycerol (ditetradec-7-enoyl, n-C14:1) -> 1-Acyl-sn-glycero-3-phosphoglycerol (n-C14:1) + H+ + Tetradecenoate (n-C14:1)  (periplasm)
   Genes: pldA [b3821]

182. Lysophospholipase L1 (2-acylglycerophosphoglycerol, n-C14:1) (periplasm) (LPLIPAL1G141pp)
   1-Acyl-sn-glycero-3-phosphoglycerol (n-C14:1) + H2O -> Glycerophosphoglycerol + H+ + Tetradecenoate (n-C14:1)  (periplasm)
   Genes: tesA [b0494]

183. Cardiolipin synthase (periplasmic, n-C16:0) (CLPNS160pp)
   2 Phosphatidylglycerol (dihexadecanoyl, n-C16:0) <-> Cardiolipin (tetrahexadecanoyl, n-C16:0) + Glycerol  (periplasm)
   Genes: clsB [b0789] or clsA [b1249]

184. Cardiolipin hydrolase (periplasm, n-C16:0) (CLPNH160pp)
   Cardiolipin (tetrahexadecanoyl, n-C16:0) + H2O -> H+ + 1,2-dihexadecanoyl-sn-glycerol 3-phosphate + Phosphatidylglycerol (dihexadecanoyl, n-C16:0)  (periplasm)

185. Phosphatidate phosphatase (periplasmic, n-C16:0) (PAPA160pp), EC 3.1.3.4
   H2O + 1,2-dihexadecanoyl-sn-glycerol 3-phosphate -> 1,2-Diacyl-sn-glycerol (dihexadecanoyl, n-C16:0) + Phosphate  (periplasm)
   Genes: pgpB [b1278]

186. Phospholipase A1 (phosphatidate, n-C16:0) (periplasm) (PLIPA1A160pp), EC 3.1.1.32
   H2O + 1,2-dihexadecanoyl-sn-glycerol 3-phosphate -> 2-hexadecanoyl-sn-glycerol 3-phosphate + Hexadecanoate (n-C16:0)  (periplasm)
   Genes: pldA [b3821]

187. Phospholipase A2 (phosphatidate, n-C16:0) (periplasm) (PLIPA2A160pp), EC 3.1.1.4
   H2O + 1,2-dihexadecanoyl-sn-glycerol 3-phosphate -> 1-hexadecanoyl-sn-glycerol 3-phosphate + H+ + Hexadecanoate (n-C16:0)  (periplasm)
   Genes: pldA [b3821]

188. Lysophospholipase L1 (2-acylglycerophosphotidate, n-C16:0) (periplasm) (LPLIPAL1A160pp), EC 3.1.1.5
   1-hexadecanoyl-sn-glycerol 3-phosphate + H2O -> Glycerol 3-phosphate + H+ + Hexadecanoate (n-C16:0)  (periplasm)
   Genes: tesA [b0494]

189. Phospholipase A1 (phosphatidylglycerol, n-C16:0) (periplasm) (PLIPA1G160pp)
   H2O + Phosphatidylglycerol (dihexadecanoyl, n-C16:0) -> 2-Acyl-sn-glycero-3-phosphoglycerol (n-C16:0) + H+ + Hexadecanoate (n-C16:0)  (periplasm)
   Genes: pldA [b3821]

190. Phospholipase A2 (phosphatidylglycerol, n-C16:0) (periplasm) (PLIPA2G160pp)
   H2O + Phosphatidylglycerol (dihexadecanoyl, n-C16:0) -> 1-Acyl-sn-glycero-3-phosphoglycerol (n-C16:0) + H+ + Hexadecanoate (n-C16:0)  (periplasm)
   Genes: pldA [b3821]

191. Lysophospholipase L1 (2-acylglycerophosphoglycerol, n-C16:0) (periplasm) (LPLIPAL1G160pp)
   1-Acyl-sn-glycero-3-phosphoglycerol (n-C16:0) + H2O -> Glycerophosphoglycerol + H+ + Hexadecanoate (n-C16:0)  (periplasm)
   Genes: tesA [b0494]

192. Cardiolipin synthase (periplasmic, n-C16:1) (CLPNS161pp)
   2 Phosphatidylglycerol (dihexadec-9-enoyl, n-C16:1) <-> Cardiolipin (tetrahexadec-9-enoyl, n-C16:1) + Glycerol  (periplasm)
   Genes: clsA [b1249] or clsB [b0789]

193. Cardiolipin hydrolase (periplasm, n-C16:1) (CLPNH161pp)
   Cardiolipin (tetrahexadec-9-enoyl, n-C16:1) + H2O -> H+ + 1,2-dihexadec-9-enoyl-sn-glycerol 3-phosphate + Phosphatidylglycerol (dihexadec-9-enoyl, n-C16:1)  (periplasm)

194. Phosphatidate phosphatase (periplasmic, n-C16:1) (PAPA161pp)
   H2O + 1,2-dihexadec-9-enoyl-sn-glycerol 3-phosphate -> 1,2-Diacyl-sn-glycerol (dihexadec-9-enoyl, n-C16:1) + Phosphate  (periplasm)
   Genes: pgpB [b1278]

195. Phospholipase A1 (phosphatidate, n-C16:1) (periplasm) (PLIPA1A161pp)
   H2O + 1,2-dihexadec-9-enoyl-sn-glycerol 3-phosphate -> 2-hexadec-9-enoyl-sn-glycerol 3-phosphate + Hexadecenoate (n-C16:1)  (periplasm)
   Genes: pldA [b3821]

196. Phospholipase A2 (phosphatidate, n-C16:1) (periplasm) (PLIPA2A161pp)
   H2O + 1,2-dihexadec-9-enoyl-sn-glycerol 3-phosphate -> 1-hexadec-9-enoyl-sn-glycerol 3-phosphate + H+ + Hexadecenoate (n-C16:1)  (periplasm)
   Genes: pldA [b3821]

197. Lysophospholipase L1 (2-acylglycerophosphotidate, n-C16:1) (periplasm) (LPLIPAL1A161pp)
   1-hexadec-9-enoyl-sn-glycerol 3-phosphate + H2O -> Glycerol 3-phosphate + H+ + Hexadecenoate (n-C16:1)  (periplasm)
   Genes: tesA [b0494]

198. Phospholipase A1 (phosphatidylglycerol, n-C16:1) (periplasm) (PLIPA1G161pp)
   H2O + Phosphatidylglycerol (dihexadec-9-enoyl, n-C16:1) -> 2-Acyl-sn-glycero-3-phosphoglycerol (n-C16:1) + H+ + Hexadecenoate (n-C16:1)  (periplasm)
   Genes: pldA [b3821]

199. Phospholipase A2 (phosphatidylglycerol, n-C16:1) (periplasm) (PLIPA2G161pp)
   H2O + Phosphatidylglycerol (dihexadec-9-enoyl, n-C16:1) -> 1-Acyl-sn-glycero-3-phosphoglycerol (n-C16:1) + H+ + Hexadecenoate (n-C16:1)  (periplasm)
   Genes: pldA [b3821]

200. Lysophospholipase L1 (2-acylglycerophosphoglycerol, n-C16:1) (periplasm) (LPLIPAL1G161pp)
   1-Acyl-sn-glycero-3-phosphoglycerol (n-C16:1) + H2O -> Glycerophosphoglycerol + H+ + Hexadecenoate (n-C16:1)  (periplasm)
   Genes: tesA [b0494]

201. Cardiolipin synthase (periplasmic, n-C18:0) (CLPNS180pp)
   2 Phosphatidylglycerol (dioctadecanoyl, n-C18:0) <-> Cardiolipin (tetraoctadecanoyl, n-C18:0) + Glycerol  (periplasm)
   Genes: clsB [b0789] or clsA [b1249]

202. Cardiolipin hydrolase (periplasm, n-C18:0) (CLPNH180pp)
   Cardiolipin (tetraoctadecanoyl, n-C18:0) + H2O -> H+ + 1,2-dioctadecanoyl-sn-glycerol 3-phosphate + Phosphatidylglycerol (dioctadecanoyl, n-C18:0)  (periplasm)

203. Phosphatidate phosphatase (periplasmic, n-C18:0) (PAPA180pp)
   H2O + 1,2-dioctadecanoyl-sn-glycerol 3-phosphate -> 1,2-Diacyl-sn-glycerol (dioctadecanoyl, n-C18:0) + Phosphate  (periplasm)
   Genes: pgpB [b1278]

204. Phospholipase A1 (phosphatidate, n-C18:0) (periplasm) (PLIPA1A180pp), EC 3.1.1.32
   H2O + 1,2-dioctadecanoyl-sn-glycerol 3-phosphate -> 2-octadecanoyl-sn-glycerol 3-phosphate + Octadecanoate (n-C18:0)  (periplasm)
   Genes: pldA [b3821]

205. Phospholipase A2 (phosphatidate, n-C18:0) (periplasm) (PLIPA2A180pp), EC 3.1.1.4
   H2O + 1,2-dioctadecanoyl-sn-glycerol 3-phosphate -> 1-octadecanoyl-sn-glycerol 3-phosphate + H+ + Octadecanoate (n-C18:0)  (periplasm)
   Genes: pldA [b3821]

206. Lysophospholipase L1 (2-acylglycerophosphotidate, n-C18:0) (periplasm) (LPLIPAL1A180pp), EC 3.1.1.5
   1-octadecanoyl-sn-glycerol 3-phosphate + H2O -> Glycerol 3-phosphate + H+ + Octadecanoate (n-C18:0)  (periplasm)
   Genes: tesA [b0494]

207. Phospholipase A1 (phosphatidylglycerol, n-C18:0) (periplasm) (PLIPA1G180pp)
   H2O + Phosphatidylglycerol (dioctadecanoyl, n-C18:0) -> 2-Acyl-sn-glycero-3-phosphoglycerol (n-C18:0) + H+ + Octadecanoate (n-C18:0)  (periplasm)
   Genes: pldA [b3821]

208. Phospholipase A2 (phosphatidylglycerol, n-C18:0) (periplasm) (PLIPA2G180pp)
   H2O + Phosphatidylglycerol (dioctadecanoyl, n-C18:0) -> 1-Acyl-sn-glycero-3-phosphoglycerol (n-C18:0) + H+ + Octadecanoate (n-C18:0)  (periplasm)
   Genes: pldA [b3821]

209. Lysophospholipase L1 (2-acylglycerophosphoglycerol, n-C18:0) (periplasm) (LPLIPAL1G180pp)
   1-Acyl-sn-glycero-3-phosphoglycerol (n-C18:0) + H2O -> Glycerophosphoglycerol + H+ + Octadecanoate (n-C18:0)  (periplasm)
   Genes: tesA [b0494]

210. Cardiolipin synthase (periplasmic, n-C18:1) (CLPNS181pp)
   2 Phosphatidylglycerol (dioctadec-11-enoyl, n-C18:1) <-> Cardiolipin (tetraoctadec-11-enoyl, n-C18:1) + Glycerol  (periplasm)
   Genes: clsB [b0789] or clsA [b1249]

211. Cardiolipin hydrolase (periplasm, n-C18:1) (CLPNH181pp)
   Cardiolipin (tetraoctadec-11-enoyl, n-C18:1) + H2O -> H+ + 1,2-dioctadec-11-enoyl-sn-glycerol 3-phosphate + Phosphatidylglycerol (dioctadec-11-enoyl, n-C18:1)  (periplasm)

212. Phosphatidate phosphatase (periplasmic, n-C18:1) (PAPA181pp)
   H2O + 1,2-dioctadec-11-enoyl-sn-glycerol 3-phosphate -> 1,2-Diacyl-sn-glycerol (dioctadec-11-enoyl, n-C18:1) + Phosphate  (periplasm)
   Genes: pgpB [b1278]

213. Phospholipase A1 (phosphatidate, n-C18:1) (periplasm) (PLIPA1A181pp)
   H2O + 1,2-dioctadec-11-enoyl-sn-glycerol 3-phosphate -> 2-octadec-11-enoyl-sn-glycerol 3-phosphate + Octadecenoate (n-C18:1)  (periplasm)
   Genes: pldA [b3821]

214. Phospholipase A2 (phosphatidate, n-C18:1) (periplasm) (PLIPA2A181pp)
   H2O + 1,2-dioctadec-11-enoyl-sn-glycerol 3-phosphate -> 1-octadec-11-enoyl-sn-glycerol 3-phosphate + H+ + Octadecenoate (n-C18:1)  (periplasm)
   Genes: pldA [b3821]

215. Lysophospholipase L1 (2-acylglycerophosphotidate, n-C18:1) (periplasm) (LPLIPAL1A181pp)
   1-octadec-11-enoyl-sn-glycerol 3-phosphate + H2O -> Glycerol 3-phosphate + H+ + Octadecenoate (n-C18:1)  (periplasm)
   Genes: tesA [b0494]

216. Phospholipase A1 (phosphatidylglycerol, n-C18:1) (periplasm) (PLIPA1G181pp)
   H2O + Phosphatidylglycerol (dioctadec-11-enoyl, n-C18:1) -> 2-Acyl-sn-glycero-3-phosphoglycerol (n-C18:1) + H+ + Octadecenoate (n-C18:1)  (periplasm)
   Genes: pldA [b3821]

217. Phospholipase A2 (phosphatidylglycerol, n-C18:1) (periplasm) (PLIPA2G181pp)
   H2O + Phosphatidylglycerol (dioctadec-11-enoyl, n-C18:1) -> 1-Acyl-sn-glycero-3-phosphoglycerol (n-C18:1) + H+ + Octadecenoate (n-C18:1)  (periplasm)
   Genes: pldA [b3821]

218. Lysophospholipase L1 (2-acylglycerophosphoglycerol, n-C18:1) (periplasm) (LPLIPAL1G181pp)
   1-Acyl-sn-glycero-3-phosphoglycerol (n-C18:1) + H2O -> Glycerophosphoglycerol + H+ + Octadecenoate (n-C18:1)  (periplasm)
   Genes: tesA [b0494]

219. Phosphatidylglycerol phosphate phosphatase (periplasm, n-C14:0) (PGPP140pp)
   H2O + Phosphatidylglycerophosphate (ditetradecanoyl, n-C14:0) -> Phosphatidylglycerol (ditetradecanoyl, n-C14:0) + Phosphate  (periplasm)
   Genes: pgpA [b0418] or pgpB [b1278]

220. Phosphatidylglycerol phosphate phosphatase (periplasm, n-C14:1) (PGPP141pp)
   H2O + Phosphatidylglycerophosphate (ditetradec-7-enoyl, n-C14:1) -> Phosphatidylglycerol (ditetradec-7-enoyl, n-C14:1) + Phosphate  (periplasm)
   Genes: pgpA [b0418] or pgpB [b1278]

221. Phosphatidylglycerol phosphate phosphatase (periplasm, n-C16:0) (PGPP160pp), EC 3.1.3.27
   H2O + Phosphatidylglycerophosphate (dihexadecanoyl, n-C16:0) -> Phosphatidylglycerol (dihexadecanoyl, n-C16:0) + Phosphate  (periplasm)
   Genes: pgpA [b0418] or pgpB [b1278]

222. Phosphatidylglycerol phosphate phosphatase (periplasm, n-C16:1) (PGPP161pp), EC 3.1.3.27
   H2O + Phosphatidylglycerophosphate (dihexadec-9-enoyl, n-C16:1) -> Phosphatidylglycerol (dihexadec-9-enoyl, n-C16:1) + Phosphate  (periplasm)
   Genes: pgpA [b0418] or pgpB [b1278]

223. Phosphatidylglycerol phosphate phosphatase (periplasm, n-C18:0) (PGPP180pp), EC 3.1.3.27
   H2O + Phosphatidylglycerophosphate (dioctadecanoyl, n-C18:0) -> Phosphatidylglycerol (dioctadecanoyl, n-C18:0) + Phosphate  (periplasm)
   Genes: pgpA [b0418] or pgpB [b1278]

224. Phosphatidylglycerol phosphate phosphatase (periplasm, n-C18:1) (PGPP181pp), EC 3.1.3.27
   H2O + Phosphatidylglycerophosphate (dioctadec-11-enoyl, n-C18:1) -> Phosphatidylglycerol (dioctadec-11-enoyl, n-C18:1) + Phosphate  (periplasm)
   Genes: pgpA [b0418] or pgpB [b1278]

225. Phospholipase A1 (phosphatidylethanolamine, n-C12:0) (periplasm) (PLIPA1E120pp)
   H2O + Phosphatidylethanolamine (didodecanoyl, n-C12:0) -> 2-Acyl-sn-glycero-3-phosphoethanolamine (n-C12:0) + Dodecanoate (n-C12:0) + H+  (periplasm)
   Genes: pldA [b3821]

226. Phospholipase A1 (phosphatidylethanolamine, n-C14:0) (periplasm) (PLIPA1E140pp)
   H2O + Phosphatidylethanolamine (ditetradecanoyl, n-C14:0) -> 2-Acyl-sn-glycero-3-phosphoethanolamine (n-C14:0) + H+ + Tetradecanoate (n-C14:0)  (periplasm)
   Genes: pldA [b3821]

227. Phospholipase A1 (phosphatidylethanolamine, n-C14:1) (periplasm) (PLIPA1E141pp)
   H2O + Phosphatidylethanolamine (ditetradec-7-enoyl, n-C14:1) -> 2-Acyl-sn-glycero-3-phosphoethanolamine (n-C14:1) + H+ + Tetradecenoate (n-C14:1)  (periplasm)
   Genes: pldA [b3821]

228. Phospholipase A1 (phosphatidylethanolamine, n-C16:0) (periplasm) (PLIPA1E160pp), EC 3.1.1.32
   H2O + Phosphatidylethanolamine (dihexadecanoyl, n-C16:0) -> 2-Acyl-sn-glycero-3-phosphoethanolamine (n-C16:0) + H+ + Hexadecanoate (n-C16:0)  (periplasm)
   Genes: pldA [b3821]

229. Phospholipase A1 (phosphatidylethanolamine, n-C16:1) (periplasm) (PLIPA1E161pp)
   H2O + Phosphatidylethanolamine (dihexadec-9enoyl, n-C16:1) -> 2-Acyl-sn-glycero-3-phosphoethanolamine (n-C16:1) + H+ + Hexadecenoate (n-C16:1)  (periplasm)
   Genes: pldA [b3821]

230. Phospholipase A1 (phosphatidylethanolamine, n-C18:0) (periplasm) (PLIPA1E180pp), EC 3.1.1.32
   H2O + Phosphatidylethanolamine (dioctadecanoyl, n-C18:0) -> 2-Acyl-sn-glycero-3-phosphoethanolamine (n-C18:0) + H+ + Octadecanoate (n-C18:0)  (periplasm)
   Genes: pldA [b3821]

231. Phospholipase A1 (phosphatidylethanolamine, n-C18:1) (periplasm) (PLIPA1E181pp)
   H2O + Phosphatidylethanolamine (dioctadec-11-enoyl, n-C18:1) -> 2-Acyl-sn-glycero-3-phosphoethanolamine (n-C18:1) + H+ + Octadecenoate (n-C18:1)  (periplasm)
   Genes: pldA [b3821]

232. Phospholipase A2 (phosphatidylethanolamine, n-C12:0) (periplasm) (PLIPA2E120pp)
   H2O + Phosphatidylethanolamine (didodecanoyl, n-C12:0) -> 1-Acyl-sn-glycero-3-phosphoethanolamine (n-C12:0) + Dodecanoate (n-C12:0) + H+  (periplasm)
   Genes: pldA [b3821]

233. Lysophospholipase L1 (2-acylglycerophosphoethanolamine, n-C12:0) (periplasm) (LPLIPAL1E120pp)
   1-Acyl-sn-glycero-3-phosphoethanolamine (n-C12:0) + H2O -> Dodecanoate (n-C12:0) + Sn-Glycero-3-phosphoethanolamine + H+  (periplasm)
   Genes: tesA [b0494]

234. Glycerophosphodiester phosphodiesterase (Glycerophosphoethanolamine) (GPDDA2pp), EC 3.1.4.2, 3.1.4.46
   Sn-Glycero-3-phosphoethanolamine + H2O -> Ethanolamine + Glycerol 3-phosphate + H+  (periplasm)
   Genes: glpQ [b2239]

235. Phospholipase A2 (phosphatidylethanolamine, n-C14:0) (periplasm) (PLIPA2E140pp)
   H2O + Phosphatidylethanolamine (ditetradecanoyl, n-C14:0) -> 1-Acyl-sn-glycero-3-phosphoethanolamine (n-C14:0) + H+ + Tetradecanoate (n-C14:0)  (periplasm)
   Genes: pldA [b3821]

236. Lysophospholipase L1 (2-acylglycerophosphoethanolamine, n-C14:0) (periplasm) (LPLIPAL1E140pp)
   1-Acyl-sn-glycero-3-phosphoethanolamine (n-C14:0) + H2O -> Sn-Glycero-3-phosphoethanolamine + H+ + Tetradecanoate (n-C14:0)  (periplasm)
   Genes: tesA [b0494]

237. Phospholipase A2 (phosphatidylethanolamine, n-C14:1) (periplasm) (PLIPA2E141pp)
   H2O + Phosphatidylethanolamine (ditetradec-7-enoyl, n-C14:1) -> 1-Acyl-sn-glycero-3-phosphoethanolamine (n-C14:1) + H+ + Tetradecenoate (n-C14:1)  (periplasm)
   Genes: pldA [b3821]

238. Lysophospholipase L1 (2-acylglycerophosphoethanolamine, n-C14:1) (periplasm) (LPLIPAL1E141pp)
   1-Acyl-sn-glycero-3-phosphoethanolamine (n-C14:1) + H2O -> Sn-Glycero-3-phosphoethanolamine + H+ + Tetradecenoate (n-C14:1)  (periplasm)
   Genes: tesA [b0494]

239. Phospholipase A2 (phosphatidylethanolamine, n-C16:0) (periplasm) (PLIPA2E160pp)
   H2O + Phosphatidylethanolamine (dihexadecanoyl, n-C16:0) -> 1-Acyl-sn-glycero-3-phosphoethanolamine (n-C16:0) + H+ + Hexadecanoate (n-C16:0)  (periplasm)
   Genes: pldA [b3821]

240. Lysophospholipase L1 (2-acylglycerophosphoethanolamine, n-C16:0) (periplasm) (LPLIPAL1E160pp)
   1-Acyl-sn-glycero-3-phosphoethanolamine (n-C16:0) + H2O -> Sn-Glycero-3-phosphoethanolamine + H+ + Hexadecanoate (n-C16:0)  (periplasm)
   Genes: tesA [b0494]

241. Phospholipase A2 (phosphatidylethanolamine, n-C16:1) (periplasm) (PLIPA2E161pp)
   H2O + Phosphatidylethanolamine (dihexadec-9enoyl, n-C16:1) -> 1-Acyl-sn-glycero-3-phosphoethanolamine (n-C16:1) + H+ + Hexadecenoate (n-C16:1)  (periplasm)
   Genes: pldA [b3821]

242. Lysophospholipase L1 (2-acylglycerophosphoethanolamine, n-C16:1) (periplasm) (LPLIPAL1E161pp)
   1-Acyl-sn-glycero-3-phosphoethanolamine (n-C16:1) + H2O -> Sn-Glycero-3-phosphoethanolamine + H+ + Hexadecenoate (n-C16:1)  (periplasm)
   Genes: tesA [b0494]

243. Phospholipase A2 (phosphatidylethanolamine, n-C18:0) (periplasm) (PLIPA2E180pp)
   H2O + Phosphatidylethanolamine (dioctadecanoyl, n-C18:0) -> 1-Acyl-sn-glycero-3-phosphoethanolamine (n-C18:0) + H+ + Octadecanoate (n-C18:0)  (periplasm)
   Genes: pldA [b3821]

244. Lysophospholipase L1 (2-acylglycerophosphoethanolamine, n-C18:0) (periplasm) (LPLIPAL1E180pp)
   1-Acyl-sn-glycero-3-phosphoethanolamine (n-C18:0) + H2O -> Sn-Glycero-3-phosphoethanolamine + H+ + Octadecanoate (n-C18:0)  (periplasm)
   Genes: tesA [b0494]

245. Phospholipase A2 (phosphatidylethanolamine, n-C18:1) (periplasm) (PLIPA2E181pp)
   H2O + Phosphatidylethanolamine (dioctadec-11-enoyl, n-C18:1) -> 1-Acyl-sn-glycero-3-phosphoethanolamine (n-C18:1) + H+ + Octadecenoate (n-C18:1)  (periplasm)
   Genes: pldA [b3821]

246. Lysophospholipase L1 (2-acylglycerophosphoethanolamine, n-C18:1) (periplasm) (LPLIPAL1E181pp)
   1-Acyl-sn-glycero-3-phosphoethanolamine (n-C18:1) + H2O -> Sn-Glycero-3-phosphoethanolamine + H+ + Octadecenoate (n-C18:1)  (periplasm)
   Genes: tesA [b0494]